GCF_964251365.1 (pascalaldo/bigg_models_data): Glutamate metabolism
Organism: an organism or community that the file does not name
6 reactions and 12 genes.
The model file names no subsystems; reactions are grouped by the subsystem or pathway that their identifiers have in BiGG, VMH, KEGG or MetaCyc, so a group may be only a fragment of its pathway.

reaction | equation | compartment | EC | gene rule | PMID
UDP N acetylglucosamine diphosphorylase | N-Acetyl-D-glucosamine 1-phosphate + H+ + UTP <=> Diphosphate + UDP-N-acetyl-D-galactosamine | cytosol | 2.7.7.23 | CLOINNGCF_964251365_20620 | -
Glutamine synthetase | ATP + L-Glutamate + Ammonium => ADP + L-Glutamine + H+ + Phosphate | cytosol | 6.3.1.2 | CLOINNGCF_964251365_00585 or CLOINNGCF_964251365_01540 | -
Glutaminase | L-Glutamine + H2O => L-Glutamate + Ammonium | cytosol | 1.4.1.13, 1.4.7.1, 3.5.1.2, 3.5.1.38, 4.3.3.6, 6.3.4.2, 6.3.5.2, 6.3.5.4, 6.3.5.5 | CLOINNGCF_964251365_01355 or CLOINNGCF_964251365_19990 | -
Glutamate dehydrogenase (NADP) | L-Glutamate + H2O + NADP+ <=> 2-Oxoglutarate + H+ + NADPH + Ammonium | cytosol | 1.4.1.13, 1.4.1.3, 1.4.1.4 | CLOINNGCF_964251365_00605 or CLOINNGCF_964251365_06730 | -
Glutamate synthase  NADH2 | 2-Oxoglutarate + L-Glutamine + H+ + NADH => 2 L-Glutamate + NAD+ | cytosol | 1.4.1.14 | CLOINNGCF_964251365_01355 or (CLOINNGCF_964251365_00590 and CLOINNGCF_964251365_00595 and CLOINNGCF_964251365_00600 and CLOINNGCF_964251365_00780) | -
Glutamate synthase (NADPH) | 2-Oxoglutarate + L-Glutamine + H+ + NADPH => 2 L-Glutamate + NADP+ | cytosol | 1.4.1.13 | CLOINNGCF_964251365_00595 or CLOINNGCF_964251365_01355 or (CLOINNGCF_964251365_00595 and CLOINNGCF_964251365_07940) | -

Genes: CLOINNGCF_964251365_00585, CLOINNGCF_964251365_01540, CLOINNGCF_964251365_00605, CLOINNGCF_964251365_06730, CLOINNGCF_964251365_01355, CLOINNGCF_964251365_19990, CLOINNGCF_964251365_00590, CLOINNGCF_964251365_00595, CLOINNGCF_964251365_00600, CLOINNGCF_964251365_00780, CLOINNGCF_964251365_07940, CLOINNGCF_964251365_20620